One subsystem of Lactobacillus animalis KCTC 3501 (Tjmoutinho/Lactobacillus), a genome-scale metabolic model of Ligilactobacillus animalis KCTC 3501 = DSM 20602: 3 reactions and 1 gene.
The model file names no subsystems; reactions are grouped by the subsystem or pathway that their identifiers have in BiGG, VMH, KEGG or MetaCyc, so a group may be only a fragment of its pathway.

1. rxn07875, EC 1.2.1.-, 1.2.1.86
   H2O + NAD + Geranial <-> NADH + 2 H+ + Geranic acid  (cytosol)
   Genes: 930942_._3_._peg_._907

2. rxn07876, EC 1.2.1.-
   H2O + NAD + (R)-(+)-Citronellal <-> NADH + 2 H+ + Citronellate  (cytosol)
   Genes: 930942_._3_._peg_._907

3. rxn07885, EC 1.2.1.-
   H2O + NAD + (S)-(-)-Citronellal <-> NADH + 2 H+ + Citronellate  (cytosol)
   Genes: 930942_._3_._peg_._907

Subsystem: Geraniol degradation